AGORA 1.03 Bifidobacterium scardovii JCM 12489 = DSM 13734: Lysine metabolism
Organism: Bifidobacterium scardovii JCM 12489 = DSM 13734
11 reactions and 9 genes.

1. Lysine biosynthesis AAA pathway 2/AcetylCoA to Lysine (ACCOALYS2)
   N2-Acetyl-L-aminoadipyl-delta-phosphate + NADPH -> N2-Acetyl-L-aminoadipate semialdehyde + NADP+ + phosphate  (cytosol)
   Genes: g.239975.CDS.501

2. dihydrodipicolinate synthase (DHDPS)
   L-Aspartate 4-semialdehyde + pyruvate -> 2,3-Dihydrodipicolinate + 2 H2O + H+  (cytosol)

3. dihydrodipicolinate reductase (NADPH) (DHDPRy), EC 1.3.1.26
   2,3-Dihydrodipicolinate + H+ + NADPH -> NADP+ + 2,3,4,5-Tetrahydrodipicolinate  (cytosol)
   Genes: (g.239975.CDS.1043 or g.239975.CDS.1971) or (g.239975.CDS.1043 or g.239975.CDS.1971)

4. L,L-diaminopimelate aminotransferase (26DAPLLAT)
   LL-2,6-Diaminoheptanedioate + 2-Oxoglutarate <-> L-glutamate(1-) + H2O + H+ + 2,3,4,5-Tetrahydrodipicolinate  (cytosol)

5. succinyldiaminopimelate transaminase (SDPTA), EC 2.6.1.17
   2-Oxoglutarate + N-Succinyl-LL-2,6-diaminoheptanedioate <-> L-glutamate(1-) + N-Succinyl-2-L-amino-6-oxoheptanedioate  (cytosol)
   Genes: g.239975.CDS.99 or g.239975.CDS.1958

6. 2,3,4,5-Tetrahydrodipicolinate conversion to L-2-Amino-6-oxopimelate (spontaneous) (L2A6OD2s)
   H2O + H+ + 2,3,4,5-Tetrahydrodipicolinate -> L-2-Amino-6-oxopimelate  (cytosol)

7. L-2-Amino-6-oxopimelate conversion to 2,3,4,5-Tetrahydrodipicolinate (spontaneous) (L2A6ODs)
   L-2-Amino-6-oxopimelate -> H2O + H+ + 2,3,4,5-Tetrahydrodipicolinate  (cytosol)
   Genes: unknown gene

8. tetrahydrodipicolinate succinylase (THDPS), EC 2.3.1.117
   H2O + Succinyl-CoA + 2,3,4,5-Tetrahydrodipicolinate -> CoA + N-Succinyl-2-L-amino-6-oxoheptanedioate  (cytosol)
   Genes: g.239975.CDS.2662 or g.239975.CDS.2662

9. succinyl-diaminopimelate desuccinylase (SDPDS), EC 3.5.1.18
   H2O + N-Succinyl-LL-2,6-diaminoheptanedioate -> LL-2,6-Diaminoheptanedioate + Succinate  (cytosol)
   Genes: g.239975.CDS.1468

10. diaminopimelate epimerase (DAPE), EC 5.1.1.7
   LL-2,6-Diaminoheptanedioate <-> meso-2,6-Diaminoheptanedioate  (cytosol)
   Genes: g.239975.CDS.920

11. diaminopimelate decarboxylase (DAPDC), EC 4.1.1.20
   meso-2,6-Diaminoheptanedioate + H+ -> CO2 + L-lysinium(1+)  (cytosol)
   Genes: g.239975.CDS.1086